The Consensus Genome-Scale Metabolic Model of Yeast (hongzhonglu/digital_cell_course): N-glycan biosynthesis
Organism: Saccharomyces cerevisiae S288C
11 reactions and 20 genes.

- beta-D-mannosyldiacetylchitobiosyldiphosphodolichol + GDP-alpha-D-mannose + H+ -> alpha-D-mannosyl-beta-D-mannosyldiacetylchitobiosyldiphosphodolichol + GDP in the Golgi. alpha 1,2-mannosyltransferase (EC 2.4.1.-), encoded by KTR4 [YBR199W] or KTR3 [YBR205W] or KRE2 [YDR483W] or YUR1 [YJL139C] or KTR2 [YKR061W] or KTR5 [YNL029C] or KTR1 [YOR099W] or KTR6 [YPL053C]. PMID 14752117, 21623372, 8631921, 9020857. KEGG R05002; MetaNetX MNXR109280. model.S(604,171) curated (PR #222)
- dolichyl phosphate [cytoplasm] + GDP-alpha-D-mannose [cytoplasm] -> dolichyl D-mannosyl phosphate [endoplasmic reticulum] + GDP [cytoplasm] + H+ [cytoplasm]. dolichyl-phosphate D-mannosyltransferase (EC 2.4.1.83), encoded by DPM1 [YPR183W]. KEGG R01009; MetaNetX MNXR106788. model.S(601,318) curated (PR #222)
- dolichyl D-mannosyl phosphate -> dolichyl phosphate + mannan in the endoplasmic reticulum. dolichyl-phosphate-mannose--protein mannosyltransferase (EC 2.4.1.109), encoded by (PMT2 [YAL023C] and PMT1 [YDL095W]) or PMT5 [YDL093W] or PMT4 [YJR143C] or PMT3 [YOR321W]. MetaNetX MNXR136057. model.S(602,319) curated (PR #222)
- H+ + H2O + Dolichyl diphosphate <-> dolichyl phosphate + phosphate in the endoplasmic reticulum. Dolichyl-diphosphate phosphohydrolase (EC 3.6.1.43), encoded by CAX4 [YGR036C]. KEGG R01004; MetaNetX MNXR106783. added after new annotation (PR #142) | model.S(602,3615) curated (PR #222)
- H+ + Dolichyl beta-D-glucosyl phosphate + G00007 <-> dolichyl phosphate + G10598 in the endoplasmic reticulum. dolichyl beta-D-glucosyl phosphate:D-Man-alpha-(1->2)-D-Man-alpha-(1->2)-D-Man-alpha-(1->3)-[D-Man-alpha-(1->2)-D-Man-alpha-(1->3)-[D-Man-alpha-(1->2)-D-Man-alpha-(1->6)]-D-Man-alpha-(1->6)]-D-Man-beta-(1->4)-D-GlcNAc-beta-(1->4)-D-GlcNAc-diphosphodolichol alpha-1,3-glucosyltransferase (EC 2.4.1.267), encoded by ALG6 [YOR002W]. KEGG R06262; MetaNetX MNXR110096. added after new annotation (PR #142) | model.S(602,3681) curated (PR #222)
- H+ + Dolichyl beta-D-glucosyl phosphate + G10598 <-> dolichyl phosphate + G10599 in the endoplasmic reticulum. dolichyl beta-D-glucosyl phosphate:D-Glc-alpha-(1->3)-D-Man-alpha-(1->2)-D-Man-alpha-(1->2)-D-Man-alpha-(1->3)-[D-Man-alpha-(1->2)-D-Man-alpha-(1->3)-[D-Man-alpha-(1->2)-D-Man-alpha-(1->6)]-D-Man-alpha-(1->6)]-D-Man-beta-(1->4)-D-GlcNAc-beta-(1->4)-D-GlcNAc-diphosphodolichol alpha-1,3-glucosyltransferase (EC 2.4.1.265), encoded by ALG8 [YOR067C]. KEGG R06263; MetaNetX MNXR110097. added after new annotation (PR #142) | model.S(602,3682) curated (PR #222)
- dolichyl phosphate + UDP-D-glucose <-> 2 H+ + UDP + Dolichyl beta-D-glucosyl phosphate in the endoplasmic reticulum. UDPglucose:dolichyl-phosphate beta-D-glucosyltransferase (EC 2.4.1.117), encoded by ALG5 [YPL227C]. KEGG R01005; MetaNetX MNXR143462. added after new annotation (PR #142) | MetaNetX ID curated (PR #220) | model.S(602,3689) curated (PR #222)
- H2O + G00171 <-> D-glucose + G00010 in the endoplasmic reticulum. Glucosidase 2 subunit alpha (EC 3.2.1.84) (Alpha-glucosidase II subunit alpha) (Glucosidase II subunit alpha) (Reversal of TOR2 lethality protein 2), encoded by ROT2 [YBR229C]. KEGG R05980; MetaNetX MNXR109971. added after new annotation (PR #142)
- H2O + G00010 <-> D-glucose + G00011 in the endoplasmic reticulum. Glucosidase 2 subunit alpha (EC 3.2.1.84) (Alpha-glucosidase II subunit alpha) (Glucosidase II subunit alpha) (Reversal of TOR2 lethality protein 2), encoded by ROT2 [YBR229C]. KEGG R05981; MetaNetX MNXR109972. added after new annotation (PR #142)
- 2 GDP-alpha-D-mannose + G00005 <-> 2 H+ + 2 GDP + G10526 in the endoplasmic reticulum. GDP-mannose:glycolipid 1,2-alpha-D-mannosyltransferase (EC 2.4.1.131), encoded by ALG11 [YNL048W]. KEGG R06127; MetaNetX MNXR110030. added after new annotation (PR #142)
- 2 GDP-alpha-D-mannose + G10526 <-> 2 H+ + 2 GDP + G00006 in the endoplasmic reticulum. GDP-mannose:glycolipid 1,2-alpha-D-mannosyltransferase (EC 2.4.1.131), encoded by ALG11 [YNL048W]. KEGG R06128; MetaNetX MNXR110031. added after new annotation (PR #142)